A KEGG organism pathway
Organism: Mycoplasmoides pneumoniae M129-B7 (Prokaryotes > Bacteria > Mycoplasmatota > Mycoplasmoides)
The steps and any description are KEGG's general ones. This genome's genes are matched to them by orthology.

Reaction sequence 1:
1) Glycerone phosphate <=> D-Glyceraldehyde 3-phosphate. D-Glyceraldehyde 3-phosphate <=> Glycerone phosphate (R01015, EC 5.3.1.1). Catalysed by triosephosphate isomerase (TIM): C985_0633.
2) D-Glyceraldehyde 3-phosphate <=> 3-Phospho-D-glyceroyl phosphate. D-Glyceraldehyde 3-phosphate + Orthophosphate + NAD+ <=> 3-Phospho-D-glyceroyl phosphate + NADH + H+ (R01061, EC 1.2.1.12). Catalysed by glyceraldehyde 3-phosphate dehydrogenase (phosphorylating): C985_0437.
3) 3-Phospho-D-glyceroyl phosphate <=> 3-Phospho-D-glycerate. ATP + 3-Phospho-D-glycerate <=> ADP + 3-Phospho-D-glyceroyl phosphate (R01512, EC 2.7.2.3). Catalysed by phosphoglycerate kinase: C985_0436.
4) 3-Phospho-D-glycerate <=> 2-Phospho-D-glycerate. 2-Phospho-D-glycerate <=> 3-Phospho-D-glycerate (R01518, EC 5.4.2.12). Catalysed by 2,3-bisphosphoglycerate-independent phosphoglycerate mutase: C985_0632.
5) 2-Phospho-D-glycerate <=> Phosphoenolpyruvate. 2-Phospho-D-glycerate <=> Phosphoenolpyruvate + H2O (R00658, EC 4.2.1.11). Catalysed by enolase 1/2/3: C985_0611.
6) Phosphoenolpyruvate => Pyruvate. ATP + Pyruvate <=> ADP + Phosphoenolpyruvate (R00200, EC 2.7.1.40). Catalysed by pyruvate kinase: C985_0301.

Reaction sequence 2:
1) Pyruvate + Thiamin diphosphate => 2-(alpha-Hydroxyethyl)thiamine diphosphate. Pyruvate + Thiamin diphosphate <=> 2-(alpha-Hydroxyethyl)thiamine diphosphate + CO2 (R00014, EC 1.2.4.1). Catalysed by pyruvate dehydrogenase E1 component subunit alpha: C985_0396; pyruvate dehydrogenase E1 component subunit beta: C985_0395.
2) 2-(alpha-Hydroxyethyl)thiamine diphosphate + Enzyme N6-(lipoyl)lysine <=> [Dihydrolipoyllysine-residue acetyltransferase] S-acetyldihydrolipoyllysine + Thiamin diphosphate (R03270, EC 1.2.4.1). Catalysed by pyruvate dehydrogenase E1 component subunit alpha: C985_0396; pyruvate dehydrogenase E1 component subunit beta: C985_0395.
3) [Dihydrolipoyllysine-residue acetyltransferase] S-acetyldihydrolipoyllysine <=> Acetyl-CoA + Enzyme N6-(dihydrolipoyl)lysine. Acetyl-CoA + Enzyme N6-(dihydrolipoyl)lysine <=> CoA + [Dihydrolipoyllysine-residue acetyltransferase] S-acetyldihydrolipoyllysine (R02569, EC 2.3.1.12). Catalysed by pyruvate dehydrogenase E2 component (dihydrolipoyllysine-residue acetyltransferase): C985_0394.
  Alternative to steps 1-3: Pyruvate => Acetyl-CoA. Pyruvate + CoA + NAD+ <=> Acetyl-CoA + CO2 + NADH + H+ (R00209, EC 1.2.1.104). Catalysed by pyruvate dehydrogenase E1 component subunit alpha: C985_0396; pyruvate dehydrogenase E1 component subunit beta: C985_0395; dihydrolipoyl dehydrogenase: C985_0393; pyruvate dehydrogenase E2 component (dihydrolipoyllysine-residue acetyltransferase): C985_0394.
4) Enzyme N6-(dihydrolipoyl)lysine <=> Enzyme N6-(lipoyl)lysine. Enzyme N6-(dihydrolipoyl)lysine + NAD+ <=> Enzyme N6-(lipoyl)lysine + NADH + H+ (R07618, EC 1.8.1.4). Catalysed by dihydrolipoyl dehydrogenase: C985_0393.

Reaction sequence 3 (genes listed for only part of it):
1) alpha-D-Glucose => alpha-D-Glucose 6-phosphate. Reaction R01786 or R02189 or R09085. No gene is listed for this step.
2) alpha-D-Glucose 6-phosphate <=> D-Fructose 6-phosphate (R13199, EC 5.3.1.9). Catalysed by glucose-6-phosphate isomerase: C985_0248.
3) D-Fructose 6-phosphate => D-Fructose 1,6-bisphosphate. ATP + D-Fructose 6-phosphate <=> ADP + D-Fructose 1,6-bisphosphate (R00756, EC 2.7.1.11). Catalysed by 6-phosphofructokinase 1: C985_0300.
4) D-Fructose 1,6-bisphosphate <=> Glycerone phosphate + D-Glyceraldehyde 3-phosphate (R01068, EC 4.1.2.13). Catalysed by fructose-bisphosphate aldolase, class II: C985_0027.
5) Glycerone phosphate <=> D-Glyceraldehyde 3-phosphate. Reaction R01015 (C985_0633), as in step 1 of reaction sequence 1.
6) D-Glyceraldehyde 3-phosphate <=> 3-Phospho-D-glyceroyl phosphate. Reaction R01061 (C985_0437), as in step 2 of reaction sequence 1.
7) 3-Phospho-D-glyceroyl phosphate <=> 3-Phospho-D-glycerate. Reaction R01512 (C985_0436), as in step 3 of reaction sequence 1.
8) 3-Phospho-D-glycerate <=> 2-Phospho-D-glycerate. Reaction R01518 (C985_0632), as in step 4 of reaction sequence 1.
9) 2-Phospho-D-glycerate <=> Phosphoenolpyruvate. Reaction R00658 (C985_0611), as in step 5 of reaction sequence 1.
10) Phosphoenolpyruvate => Pyruvate. Reaction R00200 (C985_0301), as in step 6 of reaction sequence 1.

Further reactions:
  alpha-D-Glucose 6-phosphate <=> beta-D-Glucose 6-phosphate (R02739, EC 5.3.1.9). Catalysed by glucose-6-phosphate isomerase: C985_0248.
  alpha-D-Glucose 6-phosphate <=> beta-D-Fructose 6-phosphate (R02740, EC 5.3.1.9). Catalysed by glucose-6-phosphate isomerase: C985_0248.
  (S)-Lactate <=> Pyruvate. (S)-Lactate + NAD+ <=> Pyruvate + NADH + H+ (R00703, EC 1.1.1.27). Catalysed by L-lactate dehydrogenase: C985_0679.
  D-Glucose => alpha-D-Glucose 6-phosphate. Protein N(pi)-phospho-L-histidine + D-Glucose <=> Protein histidine + alpha-D-Glucose 6-phosphate (R02738, EC 2.7.1.199). Catalysed by glucose PTS system EIICBA or EIICB component: C985_0205.

The pathway described above: Glycolysis / Gluconeogenesis - Mycoplasmoides pneumoniae M129-B7
KEGG pathway mpb00010
Class: Metabolism > Carbohydrate metabolism

Modules complete in this genome:
  Glycolysis, core module involving three-carbon compounds (M00002)
  Pyruvate oxidation, pyruvate => acetyl-CoA (M00307)
